One subsystem of blankName (saracardoso/Metabolic_Models), a genome-scale metabolic model of Homo sapiens: 49 reactions and 16 genes.

1. MAR08275, EC 2.4.1.206
   LacCer pool + UDP-N-acetylglucosamine -> H+ + lc3Cer + UDP  (Golgi apparatus)
   Genes: B3GNT5
   KEGG R05971; MetaNetX MNXR96198

2. MAR08276, EC 2.4.1.-
   lc3Cer + UDP-galactose -> H+ + lc4Cer + UDP  (Golgi apparatus)
   Genes: B3GALT5
   KEGG R06006; MetaNetX MNXR96167 Closed in the default model.

3. MAR08262, EC 2.4.1.69
   GDP-L-fucose + lc4Cer -> GDP + H+ + type I H glycolipid  (Golgi apparatus)
   Genes: FUT1 or FUT2
   MetaNetX MNXR99725 Closed in the default model.

4. MAR08263
   type I H glycolipid + UDP-N-acetyl-D-galactosamine -> H+ + type I A glycolipid + UDP  (Golgi apparatus)
   Genes: ABO
   MetaNetX MNXR95168 Closed in the default model.

5. MAR08264, EC 2.4.1.65
   GDP-L-fucose + type I A glycolipid -> fucacgalfucgalacglcgalgluside heparan sulfate + GDP + H+  (Golgi apparatus)
   Genes: FUT5 or FUT6 or FUT3
   KEGG R06162; MetaNetX MNXR99741 Closed in the default model.

6. MAR08267, EC 2.4.1.40
   type I H glycolipid + UDP-galactose -> H+ + type I B glycolipid + UDP  (Golgi apparatus)
   Genes: ABO
   MetaNetX MNXR95170 Closed in the default model.

7. MAR08268, EC 2.4.1.65
   GDP-L-fucose + type I B glycolipid -> fucgalfucgalacglcgalgluside heparan sulfate + GDP + H+  (Golgi apparatus)
   Genes: FUT5 or FUT6 or FUT3
   KEGG R06162; MetaNetX MNXR99745 Closed in the default model.

8. MAR08271, EC 2.4.1.65
   GDP-L-fucose + type I H glycolipid -> GDP + glycolipid + H+  (Golgi apparatus)
   Genes: FUT5 or FUT6 or FUT3
   MetaNetX MNXR99743 Closed in the default model.

9. Fucosyltransferase 3 (Galactoside 3 (4)-L-Fucosyltransferase, Lewis Blood Group Included) 1, EC 2.4.1.65
   GDP-L-fucose + type I H glycolipid -> GDP + H+ + Leb Glycolipid  (Golgi apparatus)
   Genes: FUT3
   Evidence: PMID 12424536, 12493760, 1977660
   MetaNetX MNXR99739 Closed in the default model.

10. MAR08318, EC 2.4.99.6
   CMP-N-acetylneuraminate + lc4Cer -> acngalacglcgalgluside heparan sulfate + CMP + H+  (Golgi apparatus)
   Genes: ST3GAL4 or ST3GAL3
   MetaNetX MNXR104549 Closed in the default model.

11. MAR08319
   acngalacglcgalgluside heparan sulfate + GDP-L-fucose -> GDP + H+ + IV3Neu5Ac,III4Fuc-Lc4Cer  (Golgi apparatus)
   Genes: FUT3
   MetaNetX MNXR99739 Closed in the default model.

12. MAR08277, EC 2.4.1.-
   lc3Cer + UDP-galactose -> H+ + lactoneotetraosylceramide + UDP  (Golgi apparatus)
   Genes: B3GNT3
   MetaNetX MNXR96173

13. MAR08278, EC 2.4.1.-
   lactoneotetraosylceramide + UDP-N-acetylglucosamine -> H+ + nLc5Cer + UDP  (Golgi apparatus)
   Genes: B3GNT2
   MetaNetX MNXR96169

14. MAR08279, EC 2.4.1.-
   nLc5Cer [Golgi apparatus] + UDP-galactose [Golgi apparatus] -> H+ [Golgi apparatus] + nLc6Cer [cytosol] + UDP [Golgi apparatus]
   Genes: B3GNT3
   MetaNetX MNXR96177 Closed in the default model.

15. UDP-GlcNac:Betagal Beta-1, 3-N-Acetylglucosaminyltransferase 3, Golgi Apparatus
   nLc5Cer + UDP-galactose -> H+ + nLc6Cer + UDP  (Golgi apparatus)
   Genes: B3GNT3
   Evidence: PMID 10072769
   MetaNetX MNXR96177

16. MAR08291, EC 2.4.1.69
   GDP-L-fucose + nLc6Cer -> GDP + H+ + VI2Fuc-nLc6  (Golgi apparatus)
   Genes: FUT1 or FUT2
   KEGG R06035; MetaNetX MNXR99731 Closed in the default model.

17. MAR08292, EC 2.4.1.40
   UDP-N-acetyl-D-galactosamine + VI2Fuc-nLc6 -> acgalfucgalacglcgal14acglcgalgluside heparan sulfate + H+ + UDP  (Golgi apparatus)
   Genes: ABO
   MetaNetX MNXR95178 Closed in the default model.

18. MAR08293, EC 2.4.1.-
   acgalfucgalacglcgal14acglcgalgluside heparan sulfate + UDP-galactose -> galacgalfucgalacglcgal14acglcgalgluside heparan sulfate + H+ + UDP  (Golgi apparatus)
   Genes: B3GNT3
   MetaNetX MNXR96179 Closed in the default model.

19. MAR08294, EC 2.4.1.69
   galacgalfucgalacglcgal14acglcgalgluside heparan sulfate + GDP-L-fucose -> fucgalacgalfucgalacglcgal14acglcgalgluside heparan sulfate + GDP + H+  (Golgi apparatus)
   Genes: FUT1 or FUT2
   MetaNetX MNXR99733 Closed in the default model.

20. MAR08295, EC 2.4.1.40
   fucgalacgalfucgalacglcgal14acglcgalgluside heparan sulfate + UDP-N-acetyl-D-galactosamine -> H+ + type IIIAb + UDP  (Golgi apparatus)
   Genes: ABO
   MetaNetX MNXR95180 Closed in the default model.

21. MAR08298, EC 2.4.1.40
   UDP-galactose + VI2Fuc-nLc6 -> galfucgalacglcgal14acglcgalgluside heparan sulfate + H+ + UDP  (Golgi apparatus)
   Genes: ABO
   MetaNetX MNXR95182 Closed in the default model.

22. MAR08330, EC 2.4.1.-
   GDP-L-fucose + VI2Fuc-nLc6 -> fucfucgalacglcgal14acglcgalgluside heparan sulfate + GDP + H+  (Golgi apparatus)
   Genes: FUT9
   MetaNetX MNXR99757 Closed in the default model.

23. MAR08331, EC 2.4.1.-
   fucfucgalacglcgal14acglcgalgluside heparan sulfate + GDP-L-fucose -> fucfucfucgalacglcgal14acglcgalgluside heparan sulfate + GDP + H+  (Golgi apparatus)
   Genes: FUT9
   MetaNetX MNXR99759 Closed in the default model.

24. MAR08305
   nLc6Cer + UDP-N-acetylglucosamine -> H+ + nLc7Cer + UDP  (Golgi apparatus)
   Genes: B3GNT2
   KEGG R05974; MetaNetX MNXR96171 Closed in the default model.

25. MAR08306, EC 2.4.1.-
   nLc7Cer + UDP-galactose -> H+ + nLc8Cer + UDP  (Golgi apparatus)
   Genes: B3GNT3
   KEGG R06097; MetaNetX MNXR96183 Closed in the default model.

26. MAR08307, EC 2.4.1.-
   GDP-L-fucose + nLc8Cer -> fucgalacglc13galacglcgal14acglcgalgluside heparan sulfate + GDP + H+  (Golgi apparatus)
   Genes: FUT9
   MetaNetX MNXR99769 Closed in the default model.

27. MAR08308, EC 2.4.1.-
   fucgalacglc13galacglcgal14acglcgalgluside heparan sulfate + GDP-L-fucose -> fucfucgalacglc13galacglcgal14acglcgalgluside heparan sulfate + GDP + H+  (Golgi apparatus)
   Genes: FUT9
   MetaNetX MNXR99747 Closed in the default model.

28. MAR08309, EC 2.4.1.-
   fucfucgalacglc13galacglcgal14acglcgalgluside heparan sulfate + GDP-L-fucose -> fucfucfucgalacglc13galacglcgal14acglcgalgluside heparan sulfate + GDP + H+  (Golgi apparatus)
   Genes: FUT9
   MetaNetX MNXR99749 Closed in the default model.

29. MAR08316, EC 2.4.1.150
   nLc6Cer + UDP-N-acetylglucosamine -> G00077 + H+ + UDP  (Golgi apparatus)
   Genes: GCNT2
   KEGG R06189; MetaNetX MNXR100079

30. MAR08317, EC 2.4.1.-
   G00077 [Golgi apparatus] + UDP-galactose [Golgi apparatus] -> H+ [cytosol] + iso-nLc8Cer [cytosol] + UDP [Golgi apparatus]
   Genes: B3GNT3
   MetaNetX MNXR96181

31. UDP-GlcNac:Betagal Beta-1, 3-N-Acetylglucosaminyltransferase 3, Golgi Apparatus
   G00077 + UDP-galactose -> H+ + UDP + I-Antigen  (Golgi apparatus)
   Genes: B3GNT3
   Evidence: PMID 10072769
   MetaNetX MNXR96181 Closed in the default model.

32. Galactoside 2-Alpha-L-Fucosyltransferase 1, EC 2.4.1.69
   2 GDP-L-fucose + I-Antigen -> fucfucgalacglcgalacglcgal14acglcgalgluside heparan sulfate + 2 GDP + 2 H+  (Golgi apparatus)
   Genes: FUT1
   Evidence: PMID 2118655
   MetaNetX MNXR99731 Closed in the default model.

33. MAR08302, EC 2.4.1.40
   fucfucgalacglcgalacglcgal14acglcgalgluside heparan sulfate + 2 UDP-galactose -> galgalfucfucgalacglcgalacglcgal14acglcgalgluside heparan sulfate + 2 H+ + 2 UDP  (Golgi apparatus)
   Genes: ABO
   MetaNetX MNXR95184 Closed in the default model.

34. MAR08332, EC 2.4.1.-
   GDP-L-fucose + nLc6Cer -> GDP + H+ + V3Fuc-nLc6Cer  (Golgi apparatus)
   Genes: FUT9
   KEGG R06038; MetaNetX MNXR99761 Closed in the default model.

35. MAR08333, EC 2.4.1.-
   GDP-L-fucose + V3Fuc-nLc6Cer -> fucfuc132galacglcgal14acglcgalgluside heparan sulfate + GDP + H+  (Golgi apparatus)
   Genes: FUT9
   MetaNetX MNXR99763 Closed in the default model.

36. MAR08334, EC 2.4.1.-
   GDP-L-fucose + nLc6Cer -> GDP + H+ + III3Fuc-nLc6Cer  (Golgi apparatus)
   Genes: FUT9
   KEGG R06230; MetaNetX MNXR99768 Closed in the default model.

37. MAR08337, EC 2.4.99.10
   CMP-N-acetylneuraminate + nLc6Cer -> CMP + H+ + VI3NeuAc-nLc6Cer  (Golgi apparatus)
   Genes: ST3GAL6
   KEGG R06037; MetaNetX MNXR104553 Closed in the default model.

38. MAR08280, EC 2.4.1.69
   GDP-L-fucose + lactoneotetraosylceramide -> GDP + H+ + type II H glycolipid  (Golgi apparatus)
   Genes: FUT1 or FUT2
   MetaNetX MNXR99727 Closed in the default model.

39. MAR08281, EC 2.4.1.40
   type II H glycolipid + UDP-galactose -> galfuc12gal14acglcgalgluside heparan sulfate + H+ + UDP  (Golgi apparatus)
   Genes: ABO
   MetaNetX MNXR95172 Closed in the default model.

40. MAR08284, EC 2.4.1.40
   type II H glycolipid + UDP-N-acetyl-D-galactosamine -> acgalfuc12gal14acglcgalgluside heparan sulfate + H+ + UDP  (Golgi apparatus)
   Genes: ABO
   MetaNetX MNXR95174 Closed in the default model.

41. MAR08285, EC 2.4.1.-
   acgalfuc12gal14acglcgalgluside heparan sulfate + UDP-galactose -> galacgalfuc12gal14acglcgalgluside heparan sulfate + H+ + UDP  (Golgi apparatus)
   Genes: B3GNT3
   MetaNetX MNXR96175 Closed in the default model.

42. MAR08286, EC 2.4.1.69
   galacgalfuc12gal14acglcgalgluside heparan sulfate + GDP-L-fucose -> GDP + H+ + type III H glycolipid  (Golgi apparatus)
   Genes: FUT1 or FUT2
   MetaNetX MNXR99729 Closed in the default model.

43. MAR08288, EC 2.4.1.40
   type III H glycolipid + UDP-N-acetyl-D-galactosamine -> H+ + type III A glycolipid + UDP  (Golgi apparatus)
   Genes: ABO
   KEGG R06197; MetaNetX MNXR95176 Closed in the default model.

44. MAR08287, EC 2.4.1.-
   GDP-L-fucose + type II H glycolipid -> GDP + glycolipid + H+  (Golgi apparatus)
   Genes: FUT9
   MetaNetX MNXR99755 Closed in the default model.

45. Alpha- (1, 3)-Fucosyltransferase, EC 2.4.1.152
   GDP-L-fucose + type II H glycolipid -> GDP + H+ + Ley Glycolipid  (Golgi apparatus)
   Genes: FUT9
   Evidence: PMID 10386598
   MetaNetX MNXR99751 Closed in the default model.

46. MAR08322, EC 2.4.1.-
   GDP-L-fucose + lactoneotetraosylceramide -> GDP + H+ + lacto-N-fucopentaosyl-III-ceramide  (Golgi apparatus)
   Genes: FUT9
   MetaNetX MNXR99751 Closed in the default model.

47. MAR08325, EC 2.4.99.10
   CMP-N-acetylneuraminate + lactoneotetraosylceramide -> CMP + H+ + sialyl-3-paragloboside  (Golgi apparatus)
   Genes: ST3GAL6
   MetaNetX MNXR104551 Closed in the default model.

48. MAR08326, EC 2.4.1.-
   GDP-L-fucose + sialyl-3-paragloboside -> GDP + H+ + IV3NeuAc,III3Fuc-nLc4Cer  (Golgi apparatus)
   Genes: FUT9
   KEGG R06075; MetaNetX MNXR99753 Closed in the default model.

49. MAR08327, EC 2.4.99.-
   CMP-N-acetylneuraminate + sialyl-3-paragloboside -> 3,8-LD1 + CMP + H+  (Golgi apparatus)
   Genes: ST8SIA5
   KEGG R06032; MetaNetX MNXR104590 Closed in the default model.

Subsystem: Blood group biosynthesis